Fatty acid synthesis in Mycoplasma glycophilum ATCC 35277
Subsystem of EMBL GEMs Mycoplasma glycophilum ATCC 35277, a genome-scale metabolic model of Mycoplasma glycophilum ATCC 35277. It holds 4 reactions.
The model file names no subsystems; reactions are grouped by the subsystem or pathway that their identifiers have in BiGG, VMH, KEGG or MetaCyc, so a group may be only a fragment of its pathway.

1. Fatty acid biosynthesis (n-C14:0)
   Dodecanoyl-ACP (n-C12:0ACP) + 3 H+ + Malonyl-[acyl-carrier protein] + 2 NADPH => Acyl carrier protein + CO2 + H2O + Myristoyl-ACP (n-C14:0ACP) + 2 NADP+  (cytosol)

2. Fatty acid biosynthesis (n-C16:0)
   3 H+ + Malonyl-[acyl-carrier protein] + Myristoyl-ACP (n-C14:0ACP) + 2 NADPH => Acyl carrier protein + CO2 + H2O + 2 NADP+ + Palmitoyl-ACP (n-C16:0ACP)  (cytosol)

3. Fatty acid biosynthesis (n-C18:0)
   3 H+ + Malonyl-[acyl-carrier protein] + 2 NADPH + Palmitoyl-ACP (n-C16:0ACP) => Acyl carrier protein + CO2 + H2O + 2 NADP+ + Octadecanoyl-ACP (n-C18:0ACP)  (cytosol)

4. Fatty acid biosynthesis (n-C16:1)
   2 H+ + Malonyl-[acyl-carrier protein] + Myristoyl-ACP (n-C14:0ACP) + NADPH => Acyl carrier protein + CO2 + H2O + Cis-hexadec-9-enoyl-[acyl-carrier protein] (n-C16:1) + NADP+  (cytosol)